De Novo Triacylglycerol Biosynthesis TG(16:1(9Z)/20:5(5Z,8Z,11Z,14Z,17Z)/20:4(5Z,8Z,11Z,14Z)) (SMP0154660)

Organism: Bos taurus
Category: Metabolite Pathway / Metabolic
Propagated by homology from SMP0021617

Summary
A triglyceride (TG, triacylglycerol, TAG, or triacylglyceride) is an ester derived from glycerol and three fatty acids. Triglycerides are the main constituents of body fat in humans and other animals, as well as vegetable fat. They are also present in the blood to enable the bidirectional transference of adipose fat and blood glucose from the liver, and are a major component of human skin oils. (Wikipedia) De novo biosynthesis of triglycerides is also known as the phosphatidic acid pathway, and it is mainly associated with the liver and adipose tissue. All membrane-localized enzymes are coloured dark green in the image. First, dihydroxyacetone phosphate (or glycerone phosphate) from glycolysis is used by the cytosolic enzyme glycerol-3-phosphate dehydrogenase [NAD(+)] to synthesize sn-glycerol 3-phosphate. Second, the mitochondrial outer membrane enzyme glycerol-3-phosphate acyltransferase esterifies an acyl-group to the sn-1 position of sn-glycerol 3-phosphate to form 1-acyl-sn-glycerol 3-phosphate (lysophosphatidic acid or LPA). The next three steps are localized to the endoplasmic reticulum membrane. The enzyme 1-acyl-sn-glycerol-3-phosphate acyltransferase converts LPA into phosphatidic acid (1,2-diacyl-sn-glycerol 3-phosphate) by esterifying an acyl-group to the sn-2 position of the glycerol backbone. Next, magnesium-dependent phosphatidate phosphatase catalyzes the conversion of phosphatidic acid into diacylglycerol. Last, the enzyme diacylglycerol O-acyltransferase synthesizes triacylglycerol from diacylglycerol and a fatty acyl-CoA.

Reactions among these elements
1. Dihydroxyacetone phosphate + NADH => Glycerol 3-phosphate + NAD; catalysed by Glycerol-3-phosphate dehydrogenase [NAD(+)], cytoplasmic (GPD1)
2. Palmitoleyl-CoA + Glycerol 3-phosphate => Coenzyme A + LysoPA(16:1(9Z)/0:0); catalysed by Glycerol-3-phosphate acyltransferase (GNPAT), glycerol-3-phosphate acyltransferase
3. LysoPA(16:1(9Z)/0:0) + Eicosapentaenoyl-CoA => Coenzyme A + PA(16:1(9Z)/20:5(5Z,8Z,11Z,14Z,17Z)); catalysed by 1-Acyl-sn-glycerol-3-phosphate acyltransferase (AGPAT1)
4. PA(16:1(9Z)/20:5(5Z,8Z,11Z,14Z,17Z)) + Water => DG(16:1(9Z)/20:5(5Z,8Z,11Z,14Z,17Z)/0:0) + Phosphate; catalysed by Phosphatidate phosphatase
5. DG(16:1(9Z)/20:5(5Z,8Z,11Z,14Z,17Z)/0:0) + Arachidonyl-CoA => TG(16:1(9Z)/20:5(5Z,8Z,11Z,14Z,17Z)/20:4(5Z,8Z,11Z,14Z)) + Coenzyme A; catalysed by Diacylglycerol O-acyltransferase

Proteins
Glycerol-3-phosphate dehydrogenase [NAD(+)], cytoplasmic (GPD1, Q5EA88)

Metabolites
Arachidonyl-CoA; Coenzyme A; DG(16:1(9Z)/20:5(5Z,8Z,11Z,14Z,17Z)/0:0); Dihydroxyacetone phosphate; Eicosapentaenoyl-CoA; Glycerol 3-phosphate; Hydrogen Ion; LysoPA(16:1(9Z)/0:0); NAD; NADH; PA(16:1(9Z)/20:5(5Z,8Z,11Z,14Z,17Z)); Palmitoleyl-CoA; Phosphate; TG(16:1(9Z)/20:5(5Z,8Z,11Z,14Z,17Z)/20:4(5Z,8Z,11Z,14Z)); Water

References
PMID 16305752, PMID 16276094, PMID 11860120, PMID 19393038, PMID 11827942, PMID 12077321